AGORA2 Erysipelotrichaceae nov ERR1022332: Methionine and cysteine metabolism
Organism: Erysipelotrichaceae nov ERR1022332
15 reactions and 13 genes.

- S-Adenosyl-L-homocysteine + H2O <=> Adenosine + L-homocysteine in the cytosol. Adenosylhomocysteinase (EC 3.3.1.1), encoded by ERR1022332.contigs.RAST.CDS.824.
- O-Acetyl-L-homoserine + Reduced thioredoxin + thiosulfate(2-) <=> Acetate + H+ + L-homocysteine + Sulfite + Oxidized thioredoxin in the cytosol. O-Acetyl-L-homoserine acetate-lyase (EC 2.5.1.49), encoded by ERR1022332.contigs.RAST.CDS.755.
- O-Acetyl-L-serine + Reduced thioredoxin + thiosulfate(2-) <=> Acetate + L-cysteine + H+ + Sulfite + Oxidized thioredoxin in the cytosol. cysteine synthase (Thiosulfate) (EC 2.5.1.47), encoded by ERR1022332.contigs.RAST.CDS.284 or ERR1022332.contigs.RAST.CDS.756.
- L-cysteine + H2O => Hydrogen sulfide + Ammonium + Pyruvate in the cytosol. Cysteine Desulfhydrase (EC 4.4.1.1), encoded by ERR1022332.contigs.RAST.CDS.642.
- O-Acetyl-L-homoserine + Hydrogen sulfide => Acetate + H+ + L-homocysteine in the cytosol. O-acetylhomoserine (thiol)-lyase (EC 2.5.1.49), encoded by ERR1022332.contigs.RAST.CDS.755.
- 5-Methyltetrahydrofolate + L-homocysteine <=> H+ + L-methionine + 5,6,7,8-Tetrahydrofolate in the cytosol. 5-MethyltetrahydrofolateL-homocysteine S-methyltransferase (EC 2.1.1.13), encoded by ERR1022332.contigs.RAST.CDS.494 or ERR1022332.contigs.RAST.CDS.495.
- ATP + H2O + L-methionine => S-Adenosyl-L-methionine + phosphate + Diphosphate in the cytosol. Methionine Adenosyltransferase (EC 2.5.1.6), encoded by ERR1022332.contigs.RAST.CDS.1303.
- L-Methionine Sulfoxide + Reduced thioredoxin <=> H2O + L-methionine + Oxidized thioredoxin in the cytosol. L-methionine-S-oxide reductase, reversible (EC 1.8.4.13, 1.8.4.14), encoded by ERR1022332.contigs.RAST.CDS.1957.
- O-Acetyl-L-serine + Hydrogen sulfide => Acetate + L-cysteine + H+ in the cytosol. cysteine synthase (EC 2.5.1.47), encoded by ERR1022332.contigs.RAST.CDS.756 or ERR1022332.contigs.RAST.CDS.284.
- Hydrogen sulfide + O-Succinyl-L-homoserine => H+ + L-homocysteine + Succinate in the cytosol. O-succinylhomoserine lyase (H2S), irreversible (EC 4.2.99.9), encoded by ERR1022332.contigs.RAST.CDS.755.
- S-Adenosyl-L-homocysteine + H2O <=> Adenine + S-Ribosyl-L-homocysteine in the cytosol. S-adenosylhomocysteine nucleosidase reversible (EC 3.2.2.9), encoded by ERR1022332.contigs.RAST.CDS.2208 and ERR1022332.contigs.RAST.CDS.2208.
- S-Ribosyl-L-homocysteine => 4,5-dihydroxy-2,3-pentanedione + L-homocysteine in the cytosol. S-ribosylhomocysteine cleavage enzyme (EC 4.4.1.21), encoded by ERR1022332.contigs.RAST.CDS.914.
- L-cystathionine + H2O => L-homocysteine + Ammonium + Pyruvate in the cytosol. cystathionine b-lyase (EC 4.4.1.8), encoded by ERR1022332.contigs.RAST.CDS.642.
- L-homoserine + Succinyl-CoA => CoA + O-Succinyl-L-homoserine in the cytosol. homoserine O-succinyltransferase (EC 2.3.1.46), encoded by ERR1022332.contigs.RAST.CDS.1167.
- L-serine => Ammonium + Pyruvate in the cytosol. L-Serine Ammonia-Lyase Ec:4.3.1.17, encoded by ERR1022332.contigs.RAST.CDS.1915 and ERR1022332.contigs.RAST.CDS.1915.